A KEGG organism pathway
Organism: Endozoicomonas sp. GU-1 (Prokaryotes > Bacteria > other Gammaproteobacteria > Endozoicomonas)
Projected from a reference pathway through KEGG orthologs, so not all of it need apply to this organism.

Reactions:
* L-Arginine <=> D-Arginine (R00567, EC 5.1.1.10). Catalysed by amino-acid racemase: O2T12_17445.
* L-Alanine <=> D-Alanine (R00401, EC 5.1.1.1). Catalysed by alanine racemase: alr (O2T12_25635).
* D-Alanine => D-Alanyl-D-alanine. ATP + 2 D-Alanine <=> ADP + Orthophosphate + D-Alanyl-D-alanine (R01150, EC 6.3.2.4). Catalysed by D-alanine-D-alanine ligase: O2T12_08095, O2T12_18065.
* L-Aspartate <=> D-Aspartate (R00491, EC 5.1.1.13). Catalysed by aspartate racemase: O2T12_01580.
* L-Glutamine <=> D-Glutamine (R00579, EC 5.1.1.10). Catalysed by amino-acid racemase: O2T12_17445.
* D-Glutamate => UDP-N-acetylmuramoyl-L-alanyl-D-glutamate. ATP + UDP-N-acetylmuramoyl-L-alanine + D-Glutamate <=> ADP + Orthophosphate + UDP-N-acetylmuramoyl-L-alanyl-D-glutamate (R02783, EC 6.3.2.9). Catalysed by UDP-N-acetylmuramoylalanine--D-glutamate ligase: murD (O2T12_18085).
* L-Glutamate <=> D-Glutamate (R00260, EC 5.1.1.3). Catalysed by glutamate racemase: murI (O2T12_00360).
* L-Serine <=> D-Serine (R00589, EC 5.1.1.10). Catalysed by amino-acid racemase: O2T12_17445.
* L-Ornithine <=> D-Ornithine (R00672, EC 5.1.1.10). Catalysed by amino-acid racemase: O2T12_17445.
* L-Cysteine <=> D-Cysteine (R00903, EC 5.1.1.10). Catalysed by amino-acid racemase: O2T12_17445.
* LL-2,6-Diaminoheptanedioate <=> meso-2,6-Diaminoheptanedioate (R02735, EC 5.1.1.7). Catalysed by diaminopimelate epimerase: dapF (O2T12_21945).
* meso-2,6-Diaminoheptanedioate => L-Lysine. meso-2,6-Diaminoheptanedioate <=> L-Lysine + CO2 (R00451, EC 4.1.1.20). Catalysed by diaminopimelate decarboxylase: lysA (O2T12_21940), O2T12_23150.
* L-Lysine <=> D-Lysine (R00460, EC 5.1.1.10). Catalysed by amino-acid racemase: O2T12_17445.

Compounds on the reference map, across all species:
Pyruvate; L-Glutamate; 2-Oxoglutarate; Oxaloacetate; Glycine; L-Alanine; L-Lysine; L-Aspartate; L-Arginine; L-Glutamine; L-Serine; L-Methionine; L-Ornithine; L-Phenylalanine; Acetaldehyde; L-Cysteine; D-Alanine; Putrescine; L-Histidine; L-Proline; Phenylpyruvate; L-Threonine; D-Glutamate; D-Aspartate; 5-Aminopentanoate; 2,5-Dioxopentanoate; D-Ornithine; N-Acetyl-L-glutamate; LL-2,6-Diaminoheptanedioate; meso-2,6-Diaminoheptanedioate; UDP-N-acetylmuramoyl-L-alanyl-D-glutamate; D-Lysine; D-Serine; D-Proline; D-Arginine; D-Cysteine; D-Glutamine; D-Threonine; D-Methionine; D-Alanyl-D-alanine; 5-Amino-2-oxopentanoic acid; Hydroxyproline; 4-Methylthio-2-oxobutanoic acid; Bacitracin; Cadaverine; D-Lombricine; 5-Oxo-D-proline; D-Phenylalanine; N-Phospho-D-lombricine; 6-Amino-2-oxohexanoate; 2-Amino-4-oxopentanoic acid; cis-4-Hydroxy-D-proline; 1-Pyrroline-2-carboxylate; 5-Guanidino-2-oxopentanoate; 5-D-Glutamyl-D-glutamyl-peptide; (2R,4S)-2,4-Diaminopentanoate; O-D-Alanyl-poly(ribitol phosphate); 1-Pyrroline-4-hydroxy-2-carboxylate; D-Alanyl-alanyl-poly(glycerolphosphate); (2R,5S)-2,5-Diaminohexanoate; N-Acetyl-D-phenylalanine; 2-Amino-5-oxohexanoate; Linatine; 2-Oxo-4-hydroxy-5-aminovalerate; Pyrrole-2-carboxylate; D-Histidine; Staphylopine; (2S)-2-Amino-4-{[(1R)-1-carboxy-2-(1H-imidazol-4-yl)ethyl]amino}butanoate; N-Acetyl-D-glutamate

This pathway is D-Amino acid metabolism - Endozoicomonas sp. GU-1.
KEGG pathway eng00470
Class: Metabolism > Metabolism of other amino acids

Related pathways:
* Glycolysis / Gluconeogenesis; Citrate cycle (TCA cycle); Alanine, aspartate and glutamate metabolism; Glycine, serine and threonine metabolism; Cysteine and methionine metabolism; Lysine biosynthesis; Lysine degradation; Arginine and proline metabolism; Histidine metabolism; Phenylalanine metabolism; Peptidoglycan biosynthesis; Pyruvate metabolism
